Organism: Homo sapiens
Category: Metabolite Pathway / Metabolic

Summary:
A triglyceride (TG, triacylglycerol, TAG, or triacylglyceride) is an ester derived from glycerol and three fatty acids. Triglycerides are the main constituents of body fat in humans and other animals, as well as vegetable fat. They are also present in the blood to enable the bidirectional transference of adipose fat and blood glucose from the liver, and are a major component of human skin oils. (Wikipedia) De novo biosynthesis of triglycerides is also known as the phosphatidic acid pathway, and it is mainly associated with the liver and adipose tissue. All membrane-localized enzymes are coloured dark green in the image. First, dihydroxyacetone phosphate (or glycerone phosphate) from glycolysis is used by the cytosolic enzyme glycerol-3-phosphate dehydrogenase [NAD(+)] to synthesize sn-glycerol 3-phosphate. Second, the mitochondrial outer membrane enzyme glycerol-3-phosphate acyltransferase esterifies an acyl-group to the sn-1 position of sn-glycerol 3-phosphate to form 1-acyl-sn-glycerol 3-phosphate (lysophosphatidic acid or LPA). The next three steps are localized to the endoplasmic reticulum membrane. The enzyme 1-acyl-sn-glycerol-3-phosphate acyltransferase converts LPA into phosphatidic acid (1,2-diacyl-sn-glycerol 3-phosphate) by esterifying an acyl-group to the sn-2 position of the glycerol backbone. Next, magnesium-dependent phosphatidate phosphatase catalyzes the conversion of phosphatidic acid into diacylglycerol. Last, the enzyme diacylglycerol O-acyltransferase synthesizes triacylglycerol from diacylglycerol and a fatty acyl-CoA.

Proteins:
Glycerol-3-phosphate acyltransferase 1, mitochondrial (GPAM, Q9HCL2); Glycerol-3-phosphate dehydrogenase [NAD(+)], cytoplasmic (GPD1, P21695); 1-acyl-sn-glycerol-3-phosphate acyltransferase alpha (AGPAT1, Q99943); Diacylglycerol O-acyltransferase 1 (DGAT1, O75907); Phosphatidate phosphatase LPIN1 (LPIN1, Q14693)

Metabolites:
Coenzyme A; DG(20:0/i-18:0/0:0); Dihydroxyacetone phosphate; Eicosanoyl-CoA; Glycerol 3-phosphate; Hydrogen Ion; Isooctadecanoyl-CoA; LPA(20:0/0:0); NAD; NADH; PA(20:0/i-18:0); Phosphate; TG(20:0/i-18:0/i-18:0); Water

Steps:
1. NADH + Dihydroxyacetone phosphate + Hydrogen Ion => NAD + Glycerol 3-phosphate; catalysed by Glycerol-3-phosphate dehydrogenase [NAD(+)], cytoplasmic (GPD1)
2. Eicosanoyl-CoA + Glycerol 3-phosphate => Coenzyme A + LPA(20:0/0:0); catalysed by Glycerol-3-phosphate acyltransferase 1, mitochondrial (GPAM)
3. LPA(20:0/0:0) + Isooctadecanoyl-CoA => Coenzyme A + PA(20:0/i-18:0); catalysed by 1-acyl-sn-glycerol-3-phosphate acyltransferase alpha (AGPAT1)
4. PA(20:0/i-18:0) + Water => Phosphate + DG(20:0/i-18:0/0:0); catalysed by Phosphatidate phosphatase LPIN1 (LPIN1)
5. Isooctadecanoyl-CoA + DG(20:0/i-18:0/0:0) => Coenzyme A + TG(20:0/i-18:0/i-18:0); catalysed by Diacylglycerol O-acyltransferase 1 (DGAT1)

Linked pathways:
Glycolysis via Dihydroxyacetone phosphate

References:
PMID 18238778, PMID 21873652, PMID 16214399, PMID 8944226, PMID 24549054, PMID 7772607, PMID 14702039, PMID 17974005

Pathway: De Novo Triacylglycerol Biosynthesis TG(20:0/i-18:0/i-18:0) (SMP0034267, PW035169)